# De Novo Triacylglycerol Biosynthesis TG(i-21:0/i-22:0/13:0) (SMP0041523, PW042427)

Organism: Homo sapiens
Category: Metabolic

## Summary
A triglyceride (TG, triacylglycerol, TAG, or triacylglyceride) is an ester derived from glycerol and three fatty acids. Triglycerides are the main constituents of body fat in humans and other animals, as well as vegetable fat. They are also present in the blood to enable the bidirectional transference of adipose fat and blood glucose from the liver, and are a major component of human skin oils. (Wikipedia) De novo biosynthesis of triglycerides is also known as the phosphatidic acid pathway, and it is mainly associated with the liver and adipose tissue. All membrane-localized enzymes are coloured dark green in the image. First, dihydroxyacetone phosphate (or glycerone phosphate) from glycolysis is used by the cytosolic enzyme glycerol-3-phosphate dehydrogenase [NAD(+)] to synthesize sn-glycerol 3-phosphate. Second, the mitochondrial outer membrane enzyme glycerol-3-phosphate acyltransferase esterifies an acyl-group to the sn-1 position of sn-glycerol 3-phosphate to form 1-acyl-sn-glycerol 3-phosphate (lysophosphatidic acid or LPA). The next three steps are localized to the endoplasmic reticulum membrane. The enzyme 1-acyl-sn-glycerol-3-phosphate acyltransferase converts LPA into phosphatidic acid (1,2-diacyl-sn-glycerol 3-phosphate) by esterifying an acyl-group to the sn-2 position of the glycerol backbone. Next, magnesium-dependent phosphatidate phosphatase catalyzes the conversion of phosphatidic acid into diacylglycerol. Last, the enzyme diacylglycerol O-acyltransferase synthesizes triacylglycerol from diacylglycerol and a fatty acyl-CoA.

## Steps
1. NADH + Dihydroxyacetone phosphate + Hydrogen Ion => NAD + Glycerol 3-phosphate; catalyst: Glycerol-3-phosphate dehydrogenase [NAD(+)], cytoplasmic (GPD1)
2. Isoheneicosanoyl-CoA + Glycerol 3-phosphate => Coenzyme A + LPA(i-21:0/0:0); catalyst: Glycerol-3-phosphate acyltransferase 1, mitochondrial (GPAM)
3. LPA(i-21:0/0:0) + Isodocosanoyl-CoA => Coenzyme A + PA(i-21:0/i-22:0); catalyst: 1-acyl-sn-glycerol-3-phosphate acyltransferase alpha (AGPAT1)
4. Water + PA(i-21:0/i-22:0) => DG(i-21:0/i-22:0/0:0) + Phosphate; catalyst: Phosphatidate phosphatase LPIN1 (LPIN1)
5. DG(i-21:0/i-22:0/0:0) + Tridecanoyl-CoA => Coenzyme A + TG(i-21:0/i-22:0/13:0); catalyst: Diacylglycerol O-acyltransferase 1 (DGAT1)

## Linked pathways
Glycolysis via Dihydroxyacetone phosphate

## Proteins
Glycerol-3-phosphate acyltransferase 1, mitochondrial (GPAM, Q9HCL2); Glycerol-3-phosphate dehydrogenase [NAD(+)], cytoplasmic (GPD1, P21695); 1-acyl-sn-glycerol-3-phosphate acyltransferase alpha (AGPAT1, Q99943); Diacylglycerol O-acyltransferase 1 (DGAT1, O75907); Phosphatidate phosphatase LPIN1 (LPIN1, Q14693)

## Metabolites
Coenzyme A; DG(i-21:0/i-22:0/0:0); Dihydroxyacetone phosphate; Glycerol 3-phosphate; Hydrogen Ion; Isodocosanoyl-CoA; Isoheneicosanoyl-CoA; LPA(i-21:0/0:0); NAD; NADH; PA(i-21:0/i-22:0); Phosphate; TG(i-21:0/i-22:0/13:0); Tridecanoyl-CoA; Water

## References
PMID 18238778, PMID 21873652, PMID 16214399, PMID 8944226, PMID 24549054, PMID 7772607, PMID 14702039, PMID 17974005